Valine, leucine and isoleucine degradation in Neisseria meningitidis serogroup B (strain M01-240355)
Subsystem of Path2Models BMID000000142494, a genome-scale metabolic model of Neisseria meningitidis serogroup B (strain M01-240355). It holds 10 reactions and 10 genes.
The model assigns no subsystems; reactions are grouped by the KEGG pathway of their KEGG reaction, so a group may be only a fragment of its pathway. Arrows are two-way because the pipeline did not curate directions.

1. L-Isoleucine:oxygen oxidoreductase (deaminating) (MNXR5949_i), EC 1.4.3.2
   H2O + L-isoleucine zwitterion + dioxygen <=> NH4(+) + hydrogen peroxide + (S)-3-methyl-2-oxovalerate  (intracellular)
   Genes: NMBM01240355_0347

2. L-Isoleucine:2-oxoglutarate aminotransferase (MNXR31743_i), EC 2.6.1.42, 2.6.1.67
   2-oxoglutarate + L-isoleucine zwitterion <=> (S)-3-methyl-2-oxovalerate + L-glutamate  (intracellular)
   Genes: NMBM01240355_0347

3. R07603 (MNXR60447_i), EC 1.2.4.4
   2 H(+) + (S)-3-methyl-2-oxovalerate + Thiamine diphosphate <=> CO(2) + 2-Methyl-1-hydroxybutyl-TPP  (intracellular)
   Genes: NMBM01240355_0945 or NMBM01240355_0954 or NMBM01240355_1278

4. R07604 (MNXR60448_i), EC 1.2.4.4
   H(+) + [Dihydrolipoyllysine-residue (2-methylpropanoyl)transferase] S-(2-methylbutanoyl)dihydrolipoyllysine + Thiamine diphosphate <=> 2-Methyl-1-hydroxybutyl-TPP + Enzyme N6-(lipoyl)lysine  (intracellular)
   Genes: NMBM01240355_0945 or NMBM01240355_0954 or NMBM01240355_1278

5. enzyme N6-(dihydrolipoyl)lysine:NAD+ oxidoreductase (MNXR60456_i), EC 1.8.1.4
   H(+) + NADH(2-) + Enzyme N6-(lipoyl)lysine <=> dihydrolipoylprotein + NAD(+)  (intracellular)
   Genes: NMBM01240355_0945 or NMBM01240355_0954 or NMBM01240355_1278 or NMBM01240355_0952 or NMBM01240355_0953 or NMBM01240355_1276 or NMBM01240355_1277

6. (S)-2-methylbutanoyl-CoA:enzyme N6-(dihydrolipoyl)lysine S-(2-methylbutanoyl)transferase (MNXR59455_i), EC 2.3.1.168
   dihydrolipoylprotein + 2-methylbutanoyl-CoA <=> CoA + [Dihydrolipoyllysine-residue (2-methylpropanoyl)transferase] S-(2-methylbutanoyl)dihydrolipoyllysine  (intracellular)
   Genes: NMBM01240355_0945 or NMBM01240355_0954 or NMBM01240355_1278

7. L-leucine:NAD+ oxidoreductase (deaminating) (MNXR5732_i), EC 1.4.1.9
   H(+) + NADH(2-) + NH4(+) + 4-methyl-2-oxopentanoate <=> L-leucine zwitterion + H2O + NAD(+)  (intracellular)
   Genes: NMBM01240355_0347

8. L-Leucine:2-oxoglutarate aminotransferase (MNXR31792_i), EC 2.6.1.42, 2.6.1.6, 2.6.1.67
   4-methyl-2-oxopentanoate + L-glutamate <=> L-leucine zwitterion + 2-oxoglutarate  (intracellular)
   Genes: NMBM01240355_0347

9. L-Valine:2-oxoglutarate aminotransferase (MNXR32586_i), EC 2.6.1.42, 2.6.1.6
   3-methyl-2-oxobutanoate + L-glutamate <=> L-valine zwitterion + 2-oxoglutarate  (intracellular)
   Genes: NMBM01240355_0347 or NMBM01240355_1404 or NMBM01240355_1751

10. L-Valine:NAD+ oxidoreductase(deaminating) (MNXR14818_i), EC 1.4.1.23, 1.4.1.9
   H(+) + NADH(2-) + NH4(+) + 3-methyl-2-oxobutanoate <=> L-valine zwitterion + H2O + NAD(+)  (intracellular)
   Genes: NMBM01240355_0347 or NMBM01240355_1404 or NMBM01240355_1751